Pentose and glucuronate interconversions - Myroides sp. ZB35
KEGG pathway myz00040
Organism: Myroides sp. ZB35 (Prokaryotes > Bacteria > Bacteroidota > Myroides)
The steps and any description are KEGG's general ones. This genome's genes are matched to them by orthology.
Only part of this genome's gene assignments is listed here.
Class: Metabolism > Carbohydrate metabolism

Reactions:
UDP-glucose <=> UDP-glucuronate. UDP-glucose + H2O + 2 NAD+ <=> UDP-glucuronate + 2 NADH + 2 H+ (R00286, EC 1.1.1.22). Catalysed by UDPglucose 6-dehydrogenase: BK054_16095.
D-Ribulose 5-phosphate <=> D-Xylulose 5-phosphate (R01529, EC 5.1.3.1). Catalysed by ribulose-phosphate 3-epimerase: BK054_03340.
